Biosynthesis of nucleotide sugars - Erysipelothrix enhydrae
KEGG pathway eeh01250
Organism: Erysipelothrix enhydrae (Prokaryotes > Bacteria > other Bacillota > Erysipelothrix)
Derived from the reference map by orthology, which does not show that the pathway is active here.
Only part of this genome's gene assignments is listed here.
Class: Pathway map

UDP-MurNAc biosynthesis, Fru-6P => UDP-MurNAc (module M00995, complete in this genome):
Step 1: D-Fructose 6-phosphate => D-Glucosamine 6-phosphate. L-Glutamine + D-Fructose 6-phosphate <=> L-Glutamate + D-Glucosamine 6-phosphate (R00768, EC 2.6.1.16). Catalysed by glutamine---fructose-6-phosphate transaminase (isomerizing): glmS (LLS04_05675).
Step 2: D-Glucosamine 6-phosphate => alpha-D-Glucosamine 1-phosphate. alpha-D-Glucosamine 1-phosphate <=> D-Glucosamine 6-phosphate (R02060, EC 5.4.2.10). Catalysed by phosphoglucosamine mutase: glmM (LLS04_03905).
Step 3: alpha-D-Glucosamine 1-phosphate => N-Acetyl-alpha-D-glucosamine 1-phosphate. Acetyl-CoA + alpha-D-Glucosamine 1-phosphate <=> CoA + N-Acetyl-alpha-D-glucosamine 1-phosphate (R05332, EC 2.3.1.157). Catalysed by bifunctional UDP-N-acetylglucosamine pyrophosphorylase / glucosamine-1-phosphate N-acetyltransferase: glmU (LLS04_03040).
Step 4: N-Acetyl-alpha-D-glucosamine 1-phosphate => UDP-N-acetyl-alpha-D-glucosamine. UTP + N-Acetyl-alpha-D-glucosamine 1-phosphate <=> Diphosphate + UDP-N-acetyl-alpha-D-glucosamine (R00416, EC 2.7.7.23). Catalysed by bifunctional UDP-N-acetylglucosamine pyrophosphorylase / glucosamine-1-phosphate N-acetyltransferase: glmU.
Step 5: UDP-N-acetyl-alpha-D-glucosamine => UDP-N-acetyl-3-(1-carboxyvinyl)-D-glucosamine. Reaction R00660.
Step 6: UDP-N-acetyl-3-(1-carboxyvinyl)-D-glucosamine => UDP-N-acetylmuramate. UDP-N-acetylmuramate + NAD+ <=> UDP-N-acetyl-3-(1-carboxyvinyl)-D-glucosamine + NADH + H+ (R03191, EC 1.3.1.98). Catalysed by UDP-N-acetylmuramate dehydrogenase: murB (LLS04_05985). Alternatively: UDP-N-acetylmuramate + NADP+ <=> UDP-N-acetyl-3-(1-carboxyvinyl)-D-glucosamine + NADPH + H+ (R03192, EC 1.3.1.98). Catalysed by UDP-N-acetylmuramate dehydrogenase: murB.

Further reactions:
- D-Fructose 6-phosphate <=> D-Mannose 6-phosphate. D-Mannose 6-phosphate <=> D-Fructose 6-phosphate (R00772, EC 5.3.1.8). Catalysed by mannose-6-phosphate isomerase: LLS04_04600.
- UDP-2-acetamido-2,6-dideoxy-beta-L-talose <=> UDP-N-acetyl-beta-L-fucosamine (R10676, EC 5.1.3.28). Catalysed by UDP-N-acetyl-L-fucosamine synthase: wecB (LLS04_07540).
- 1,6-Anhydro-N-acetyl-beta-muramate => N-Acetylmuramic acid 6-phosphate. ATP + 1,6-Anhydro-N-acetyl-beta-muramate + H2O <=> ADP + N-Acetylmuramic acid 6-phosphate (R12755, EC 2.7.1.170). Catalysed by anhydro-N-acetylmuramic acid kinase: anmK (LLS04_07510).
- alpha-D-Glucose => alpha-D-Glucose 6-phosphate. ATP + alpha-D-Glucose <=> ADP + alpha-D-Glucose 6-phosphate (R01786, EC 2.7.1.2). Catalysed by glucokinase: LLS04_04595, LLS04_08270.
- UDP-glucose <=> UDP-alpha-D-galactose (R00291, EC 5.1.3.2). Catalysed by UDP-glucose 4-epimerase: galE (LLS04_01615).

Modules complete in this genome:
- UDP-GlcNAc biosynthesis, prokaryotes, Fru-6P => UDP-GlcNAc (M00909)
- UDP-MurNAc biosynthesis, Fru-6P => UDP-MurNAc (M00995)
